Pathway: Carbon metabolism - Propionibacterium australiense
KEGG pathway paus01200
Organism: Propionibacterium australiense (Prokaryotes > Bacteria > Actinomycetota > Propionibacterium)
Derived from the reference map by orthology, which does not show that the pathway is active here.
Class: Pathway map

Carbon metabolism is the most basic aspect of life. This map presents an overall view of central carbon metabolism, where the number of carbons is shown for each compound denoted by a circle, excluding a cofactor (CoA, CoM, THF, or THMPT) that is replaced by an asterisk. The map contains carbon utilization pathways of glycolysis (map00010), pentose phosphate pathway (map00030), and citrate cycle (map00020), and six known carbon fixation pathways (map00710 and map00720) as well as some pathways of methane metabolism (map00680). The six carbon fixation pathways are: (1) reductive pentose phosphate cycle (Calvin cycle) in plants and cyanobacteria that perform oxygenic photosynthesis, (2) reductive citrate cycle in photosynthetic green sulfur bacteria and some chemolithoautotrophs, (3) 3-hydroxypropionate bi-cycle in photosynthetic green nonsulfur bacteria, two variants of 4-hydroxybutyrate pathways in Crenarchaeota called (4) hydroxypropionate-hydroxybutyrate cycle and (5) dicarboxylate-hydroxybutyrate cycle, and (6) reductive acetyl-CoA pathway in methanogenic bacteria.

Glycolysis (Embden-Meyerhof pathway), glucose => pyruvate (module M00001, complete in this genome)
(1) alpha-D-Glucose => alpha-D-Glucose 6-phosphate. Polyphosphate + alpha-D-Glucose <=> Polyphosphate + alpha-D-Glucose 6-phosphate (R02189, EC 2.7.1.63). Catalysed by polyphosphate glucokinase: ppgK (NCTC13651_02628).
(2) alpha-D-Glucose 6-phosphate <=> D-Fructose 6-phosphate (R13199, EC 5.3.1.9). Catalysed by glucose-6-phosphate isomerase: pgi (NCTC13651_00382).
(3) D-Fructose 6-phosphate => D-Fructose 1,6-bisphosphate. ATP + D-Fructose 6-phosphate <=> ADP + D-Fructose 1,6-bisphosphate (R00756, EC 2.7.1.11). Catalysed by 6-phosphofructokinase 1: pfkA_1 (NCTC13651_00162); 6-phosphofructokinase 2: lacC_1 (NCTC13651_02528); ATP-dependent phosphofructokinase / diphosphate-dependent phosphofructokinase: pfkA_2 (NCTC13651_01558).
(4) D-Fructose 1,6-bisphosphate <=> Glycerone phosphate + D-Glyceraldehyde 3-phosphate (R01068, EC 4.1.2.13). Catalysed by fructose-bisphosphate aldolase, class I: fda (NCTC13651_00120); fructose-bisphosphate aldolase, class II: fba_1 (NCTC13651_02390), fba_2 (NCTC13651_02472), fba_3 (NCTC13651_02621).
(5) Glycerone phosphate <=> D-Glyceraldehyde 3-phosphate. D-Glyceraldehyde 3-phosphate <=> Glycerone phosphate (R01015, EC 5.3.1.1). Catalysed by triosephosphate isomerase (TIM): tpiA (NCTC13651_01817), NCTC13651_02389.
(6) D-Glyceraldehyde 3-phosphate <=> 3-Phospho-D-glyceroyl phosphate. D-Glyceraldehyde 3-phosphate + Orthophosphate + NAD+ <=> 3-Phospho-D-glyceroyl phosphate + NADH + H+ (R01061, EC 1.2.1.12). Catalysed by glyceraldehyde 3-phosphate dehydrogenase (phosphorylating): gap (NCTC13651_01819).
(7) 3-Phospho-D-glyceroyl phosphate <=> 3-Phospho-D-glycerate. ATP + 3-Phospho-D-glycerate <=> ADP + 3-Phospho-D-glyceroyl phosphate (R01512, EC 2.7.2.3). Catalysed by phosphoglycerate kinase: pgk (NCTC13651_01818).
(8) 3-Phospho-D-glycerate <=> 2-Phospho-D-glycerate. 2-Phospho-D-glycerate <=> 3-Phospho-D-glycerate (R01518, EC 5.4.2.11). Catalysed by 2,3-bisphosphoglycerate-dependent phosphoglycerate mutase: NCTC13651_00127, gpmA_4 (NCTC13651_02400).
(9) 2-Phospho-D-glycerate <=> Phosphoenolpyruvate. 2-Phospho-D-glycerate <=> Phosphoenolpyruvate + H2O (R00658, EC 4.2.1.11). Catalysed by enolase 1/2/3: eno (NCTC13651_00566).
(10) Phosphoenolpyruvate => Pyruvate. ATP + Pyruvate <=> ADP + Phosphoenolpyruvate (R00200, EC 2.7.1.40). Catalysed by pyruvate kinase: pyk (NCTC13651_01860).

Citrate cycle, second carbon oxidation, 2-oxoglutarate => oxaloacetate (module M00011, complete in this genome)
(1) 2-Oxoglutarate + Enzyme N6-(lipoyl)lysine => [Dihydrolipoyllysine-residue succinyltransferase] S-succinyldihydrolipoyllysine. Reaction R00621 then R03316 or R01700. No gene is listed for this step.
(2) [Dihydrolipoyllysine-residue succinyltransferase] S-succinyldihydrolipoyllysine => Succinyl-CoA + Enzyme N6-(dihydrolipoyl)lysine. Reaction R02570. No gene is listed for this step.
(3) Enzyme N6-(dihydrolipoyl)lysine => Enzyme N6-(lipoyl)lysine. Enzyme N6-(dihydrolipoyl)lysine + NAD+ <=> Enzyme N6-(lipoyl)lysine + NADH + H+ (R07618, EC 1.8.1.4). Catalysed by dihydrolipoyl dehydrogenase: lpd (NCTC13651_01228).
- Alternative to steps 1-2: 2-Oxoglutarate <=> Succinyl-CoA. 2 Reduced ferredoxin + Succinyl-CoA + CO2 + 2 H+ <=> 2 Oxidized ferredoxin + 2-Oxoglutarate + CoA (R01197, EC 1.2.7.11, 1.2.7.3). Catalysed by 2-oxoglutarate/2-oxoacid ferredoxin oxidoreductase subunit alpha: NCTC13651_01971; 2-oxoglutarate/2-oxoacid ferredoxin oxidoreductase subunit beta: NCTC13651_01972.
(4) Succinyl-CoA <=> Succinate. Succinyl-CoA + Acetate <=> Acetyl-CoA + Succinate (R10343, EC 2.8.3.18). Catalysed by succinyl-CoA:acetate CoA-transferase: scpC_2 (NCTC13651_02585).
(5) Succinate <=> Fumarate. Quinone + Succinate <=> Hydroquinone + Fumarate (R02164, EC 1.3.5.1). Catalysed by succinate dehydrogenase flavoprotein subunit: frdA (NCTC13651_01451); succinate dehydrogenase iron-sulfur subunit: frdB (NCTC13651_01450); succinate dehydrogenase cytochrome b subunit: NCTC13651_01452.
(6) Fumarate <=> (S)-Malate. (S)-Malate <=> Fumarate + H2O (R01082, EC 4.2.1.2). Catalysed by fumarate hydratase, class II: fumC-1 (NCTC13651_00660).
(7) (S)-Malate <=> Oxaloacetate. (S)-Malate + NAD+ <=> Oxaloacetate + NADH + H+ (R00342, EC 1.1.1.37). Catalysed by malate dehydrogenase: mdh_2 (NCTC13651_01724).

Pentose phosphate pathway, oxidative phase, glucose-6P => ribulose-5P (module M00006, complete in this genome)
(1) beta-D-Glucose 6-phosphate => D-Glucono-1,5-lactone 6-phosphate. beta-D-Glucose 6-phosphate + NADP+ <=> D-Glucono-1,5-lactone 6-phosphate + NADPH + H+ (R02736, EC 1.1.1.363, 1.1.1.49). Catalysed by glucose-6-phosphate 1-dehydrogenase: zwf (NCTC13651_01812). Alternatively: beta-D-Glucose 6-phosphate + NAD+ <=> D-Glucono-1,5-lactone 6-phosphate + NADH + H+ (R10907, EC 1.1.1.363). Catalysed by glucose-6-phosphate 1-dehydrogenase: zwf.
(2) D-Glucono-1,5-lactone 6-phosphate => 6-Phospho-D-gluconate. D-Glucono-1,5-lactone 6-phosphate + H2O <=> 6-Phospho-D-gluconate (R02035, EC 3.1.1.31). Catalysed by 6-phosphogluconolactonase: pgl_2 (NCTC13651_01814); 6-phosphogluconolactonase: pgl_1 (NCTC13651_00321).
(3) 6-Phospho-D-gluconate => D-Ribulose 5-phosphate. 6-Phospho-D-gluconate + NADP+ <=> D-Ribulose 5-phosphate + CO2 + NADPH + H+ (R01528, EC 1.1.1.44). Catalysed by 6-phosphogluconate dehydrogenase: yqjI_1 (NCTC13651_01578). Alternatively: 6-Phospho-D-gluconate + NAD+ <=> D-Ribulose 5-phosphate + CO2 + NADH + H+ (R10221, EC 1.1.1.343). Catalysed by 6-phosphogluconate dehydrogenase: yqjI_1.

Formaldehyde assimilation, ribulose monophosphate pathway (module M00345, complete in this genome)
(1) D-Ribulose 5-phosphate + Formaldehyde <=> D-arabino-Hex-3-ulose 6-phosphate (R05338, EC 4.1.2.43). Catalysed by 3-hexulose-6-phosphate synthase: hxlA (NCTC13651_01296).
(2) D-arabino-Hex-3-ulose 6-phosphate <=> D-Fructose 6-phosphate (R05339, EC 5.3.1.27). Catalysed by 6-phospho-3-hexuloisomerase: hxlB (NCTC13651_01297).
(3) D-Fructose 6-phosphate => D-Fructose 1,6-bisphosphate. Reaction R00756 (pfkA_1, lacC_1, pfkA_2), as in step 3 of module M00001.
(4) D-Fructose 1,6-bisphosphate <=> D-Glyceraldehyde 3-phosphate. Reaction R01068 (fda, fba_1, fba_2, fba_3), as in step 4 of module M00001.

Serine biosynthesis, glycerate-3P => serine (module M00020, complete in this genome)
(1) 3-Phospho-D-glycerate => 3-Phosphonooxypyruvate. 3-Phospho-D-glycerate + NAD+ <=> 3-Phosphonooxypyruvate + NADH + H+ (R01513, EC 1.1.1.95). Catalysed by D-3-phosphoglycerate dehydrogenase / 2-oxoglutarate reductase: serA_1 (NCTC13651_01158), serA_2 (NCTC13651_01600).
(2) 3-Phosphonooxypyruvate => O-Phospho-L-serine. O-Phospho-L-serine + 2-Oxoglutarate <=> 3-Phosphonooxypyruvate + L-Glutamate (R04173, EC 2.6.1.52). Catalysed by phosphoserine aminotransferase: serC (NCTC13651_02206).
(3) O-Phospho-L-serine => L-Serine. O-Phospho-L-serine + H2O <=> L-Serine + Orthophosphate (R00582, EC 3.1.3.3). Catalysed by phosphoserine / homoserine phosphotransferase: NCTC13651_01174.

Pentose phosphate pathway, non-oxidative phase, fructose-6P => ribose-5P (module M00007, complete in this genome)
(1) D-Fructose 6-phosphate + D-Glyceraldehyde 3-phosphate <=> D-Erythrose 4-phosphate + D-Xylulose 5-phosphate. Reaction R01067. No gene is listed for this step.
(2) D-Erythrose 4-phosphate + D-Fructose 6-phosphate <=> Sedoheptulose 7-phosphate + D-Glyceraldehyde 3-phosphate. Sedoheptulose 7-phosphate + D-Glyceraldehyde 3-phosphate <=> D-Erythrose 4-phosphate + D-Fructose 6-phosphate (R08575, EC 2.2.1.2). Catalysed by transaldolase: tal (NCTC13651_01393).
(3) Sedoheptulose 7-phosphate + D-Glyceraldehyde 3-phosphate <=> D-Ribose 5-phosphate + D-Xylulose 5-phosphate. Reaction R01641. No gene is listed for this step.
(4) D-Xylulose 5-phosphate <=> D-Ribulose 5-phosphate. D-Ribulose 5-phosphate <=> D-Xylulose 5-phosphate (R01529, EC 5.1.3.1). Catalysed by ribulose-phosphate 3-epimerase: rpe (NCTC13651_01292).
(5) D-Ribulose 5-phosphate <=> D-Ribose 5-phosphate. D-Ribose 5-phosphate <=> D-Ribulose 5-phosphate (R01056, EC 5.3.1.6). Catalysed by ribose 5-phosphate isomerase B: rpiB_1 (NCTC13651_00057), rpiB_2 (NCTC13651_02084).

Pyruvate oxidation, pyruvate => acetyl-CoA (module M00307, complete in this genome)
(1) Pyruvate + Thiamin diphosphate => 2-(alpha-Hydroxyethyl)thiamine diphosphate. Pyruvate + Thiamin diphosphate <=> 2-(alpha-Hydroxyethyl)thiamine diphosphate + CO2 (R00014, EC 1.2.4.1). Catalysed by pyruvate dehydrogenase E1 component: aceE (NCTC13651_01087).
(2) 2-(alpha-Hydroxyethyl)thiamine diphosphate + Enzyme N6-(lipoyl)lysine <=> [Dihydrolipoyllysine-residue acetyltransferase] S-acetyldihydrolipoyllysine + Thiamin diphosphate (R03270, EC 1.2.4.1). Catalysed by pyruvate dehydrogenase E1 component: aceE.
(3) [Dihydrolipoyllysine-residue acetyltransferase] S-acetyldihydrolipoyllysine => Acetyl-CoA + Enzyme N6-(dihydrolipoyl)lysine. Acetyl-CoA + Enzyme N6-(dihydrolipoyl)lysine <=> CoA + [Dihydrolipoyllysine-residue acetyltransferase] S-acetyldihydrolipoyllysine (R02569, EC 2.3.1.12). Catalysed by pyruvate dehydrogenase E2 component (dihydrolipoyllysine-residue acetyltransferase): dlaT (NCTC13651_00757).
- Alternative to steps 1-3: Pyruvate => Acetyl-CoA. Pyruvate + CoA + NAD+ <=> Acetyl-CoA + CO2 + NADH + H+ (R00209, EC 1.2.1.104). Catalysed by pyruvate dehydrogenase E1 component: aceE; dihydrolipoyl dehydrogenase: lpd; pyruvate dehydrogenase E2 component (dihydrolipoyllysine-residue acetyltransferase): dlaT. Alternatively: 2 Reduced ferredoxin + Acetyl-CoA + CO2 + 2 H+ <=> 2 Oxidized ferredoxin + Pyruvate + CoA (R01196, EC 1.2.7.1, 1.2.7.11). Catalysed by 2-oxoglutarate/2-oxoacid ferredoxin oxidoreductase subunit alpha: NCTC13651_01971; 2-oxoglutarate/2-oxoacid ferredoxin oxidoreductase subunit beta: NCTC13651_01972; pyruvate-ferredoxin/flavodoxin oxidoreductase: porA (NCTC13651_00003). Alternatively: Pyruvate + CoA + Oxidized flavodoxin <=> Acetyl-CoA + CO2 + Reduced flavodoxin (R10866, EC 1.2.8.1). Catalysed by pyruvate-ferredoxin/flavodoxin oxidoreductase: porA.
(4) Enzyme N6-(dihydrolipoyl)lysine => Enzyme N6-(lipoyl)lysine. Reaction R07618 (lpd), as in step 3 of module M00011.

Cysteine biosynthesis, serine => cysteine (module M00021, complete in this genome)
(1) L-Serine => O-Acetyl-L-serine. L-Serine + Acetyl-CoA <=> O-Acetyl-L-serine + CoA (R00586, EC 2.3.1.30). Catalysed by serine O-acetyltransferase: cysE (NCTC13651_00037).
(2) O-Acetyl-L-serine + Hydrogen sulfide => L-Cysteine. O-Acetyl-L-serine + Hydrogen sulfide <=> L-Cysteine + Acetate (R00897, EC 2.5.1.47). Catalysed by cysteine synthase: cysK1_1 (NCTC13651_00649), cysK1_2 (NCTC13651_00847).

Citrate cycle, first carbon oxidation, oxaloacetate => 2-oxoglutarate (module M00010, complete in this genome)
(1) Oxaloacetate + Acetyl-CoA <=> Citrate. Citrate + CoA <=> Acetyl-CoA + H2O + Oxaloacetate (R00351, EC 2.3.3.1). Catalysed by citrate synthase: gltA2 (NCTC13651_00296).
(2) Citrate => Isocitrate. Citrate <=> cis-Aconitate + H2O (R01325, EC 4.2.1.3). Catalysed by aconitate hydratase A / 2-methylisocitrate dehydratase: acnA (NCTC13651_01002). Then: Isocitrate <=> cis-Aconitate + H2O (R01900, EC 4.2.1.3). Catalysed by aconitate hydratase A / 2-methylisocitrate dehydratase: acnA. Alternatively: Citrate <=> Isocitrate (R01324, EC 4.2.1.3). Catalysed by aconitate hydratase A / 2-methylisocitrate dehydratase: acnA.
(3) Isocitrate => 2-Oxoglutarate. Reaction R01899 then R00268 or R00267 or R00709. No gene is listed for this step.

Phosphate acetyltransferase-acetate kinase pathway, acetyl-CoA => acetate (module M00579, complete in this genome)
(1) Acetyl-CoA <=> Acetyl phosphate. Acetyl-CoA + Orthophosphate <=> CoA + Acetyl phosphate (R00230, EC 2.3.1.8). Catalysed by phosphate acetyltransferase: pta (NCTC13651_00087).
(2) Acetyl phosphate <=> Acetate. ATP + Acetate <=> ADP + Acetyl phosphate (R00315, EC 2.7.2.1). Catalysed by acetate kinase: ackA (NCTC13651_00088).

Propanoyl-CoA metabolism, propanoyl-CoA => succinyl-CoA (module M00741, partly present)
(1) Propanoyl-CoA => (S)-Methylmalonyl-CoA. ATP + Propanoyl-CoA + HCO3- <=> ADP + Orthophosphate + (S)-Methylmalonyl-CoA (R01859, EC 6.4.1.3). Catalysed by acetyl-CoA/propionyl-CoA/long-chain acyl-CoA carboxylase, biotin carboxylase, biotin carboxyl carrier protein: accC (NCTC13651_01705); propionyl-CoA/long-chain acyl-CoA carboxylase carboxyl transferase subunit: accD5 (NCTC13651_01700).
(2) (S)-Methylmalonyl-CoA => (R)-Methylmalonyl-CoA. (R)-Methylmalonyl-CoA <=> (S)-Methylmalonyl-CoA (R02765, EC 5.1.99.1). Catalysed by methylmalonyl-CoA/ethylmalonyl-CoA epimerase: NCTC13651_01202.
(3) (R)-Methylmalonyl-CoA <=> Succinyl-CoA (R00833, EC 5.4.99.2). Catalysed by methylmalonyl-CoA mutase: mutB (NCTC13651_02111), mutA (NCTC13651_02112).

Further reactions
- Acetyl-CoA => Malonyl-CoA. ATP + Acetyl-CoA + HCO3- <=> ADP + Orthophosphate + Malonyl-CoA (R00742, EC 6.4.1.2). Catalysed by acetyl-CoA/propionyl-CoA/long-chain acyl-CoA carboxylase, biotin carboxylase, biotin carboxyl carrier protein: accC.
- Succinate semialdehyde <=> 4-Hydroxybutanoic acid. 4-Hydroxybutanoic acid + NADP+ <=> Succinate semialdehyde + H+ + NADPH (R09281, EC 1.1.1.-). Catalysed by succinate semialdehyde reductase (NADPH): NCTC13651_01383.
- Acetoacetyl-CoA <=> Acetyl-CoA. 2 Acetyl-CoA <=> CoA + Acetoacetyl-CoA (R00238, EC 2.3.1.9). Catalysed by acetyl-CoA C-acetyltransferase: thlA (NCTC13651_00066).
- (2S)-Ethylmalonyl-CoA <=> (2R)-Ethylmalonyl-CoA (R09979, EC 5.1.99.1). Catalysed by methylmalonyl-CoA/ethylmalonyl-CoA epimerase: NCTC13651_01202.
- D-Erythrose 4-phosphate + Glycerone phosphate => Sedoheptulose 1,7-bisphosphate. Sedoheptulose 1,7-bisphosphate <=> Glycerone phosphate + D-Erythrose 4-phosphate (R01829, EC 4.1.2.13). Catalysed by fructose-bisphosphate aldolase, class I: fda; fructose-bisphosphate aldolase, class II: fba_1, fba_2, fba_3.
- Pyruvate => Phosphoenolpyruvate. ATP + Pyruvate + Orthophosphate <=> AMP + Phosphoenolpyruvate + Diphosphate (R00206, EC 2.7.9.1). Catalysed by pyruvate, orthophosphate dikinase: ppdK (NCTC13651_02564).
- Glycine => L-Serine. 5,10-Methylenetetrahydrofolate + Glycine + H2O <=> Tetrahydrofolate + L-Serine (R00945, EC 2.1.2.1). Catalysed by glycine hydroxymethyltransferase: glyA_1 (NCTC13651_02376).
- Glycine => Ammonia. Glycine + Tetrahydrofolate + NAD+ <=> 5,10-Methylenetetrahydrofolate + Ammonia + CO2 + NADH + H+ (R01221, EC 1.4.1.27). Catalysed by dihydrolipoyl dehydrogenase: lpd; glycine cleavage system H protein: gcvH (NCTC13651_01032).
- (S)-Malate <=> Pyruvate. (S)-Malate + NAD+ <=> Pyruvate + CO2 + NADH + H+ (R00214, EC 1.1.1.38). Catalysed by malate dehydrogenase (oxaloacetate-decarboxylating): maeA (NCTC13651_01515).
- Formate + Tetrahydrofolate => 10-Formyltetrahydrofolate. Tetrahydrofolate + Formate + ATP <=> ADP + Orthophosphate + 10-Formyltetrahydrofolate (R00943, EC 6.3.4.3). Catalysed by formate--tetrahydrofolate ligase: fhs (NCTC13651_02033).
- 10-Formyltetrahydrofolate => 5,10-Methenyltetrahydrofolate. 5,10-Methenyltetrahydrofolate + H2O <=> 10-Formyltetrahydrofolate + H+ (R01655, EC 3.5.4.9). Catalysed by methylenetetrahydrofolate dehydrogenase (NADP+) / methenyltetrahydrofolate cyclohydrolase: folD (NCTC13651_01728).
- 5,10-Methenyltetrahydrofolate => 5,10-Methylenetetrahydrofolate. 5,10-Methylenetetrahydrofolate + NADP+ <=> 5,10-Methenyltetrahydrofolate + NADPH (R01220, EC 1.5.1.5). Catalysed by methylenetetrahydrofolate dehydrogenase (NADP+) / methenyltetrahydrofolate cyclohydrolase: folD.
- 5,10-Methylenetetrahydrofolate => 5-Methyltetrahydrofolate. 5-Methyltetrahydrofolate + NAD+ <=> 5,10-Methylenetetrahydrofolate + NADH + H+ (R07168, EC 1.5.1.54). Catalysed by methylenetetrahydrofolate reductase (NADH): metF (NCTC13651_01886).
- 3-Oxopropanoate => Acetyl-CoA. 3-Oxopropanoate + CoA + NAD+ <=> Acetyl-CoA + CO2 + NADH + H+ (R00705, EC 1.2.1.18, 1.2.1.27). Catalysed by malonate-semialdehyde dehydrogenase (acetylating) / methylmalonate-semialdehyde dehydrogenase: iolA (NCTC13651_00487), mmsA (NCTC13651_01389).
- 3-Oxopropanoate => Acetyl-CoA. 3-Oxopropanoate + CoA + NADP+ <=> Acetyl-CoA + CO2 + NADPH + H+ (R00706, EC 1.2.1.18). Catalysed by malonate-semialdehyde dehydrogenase (acetylating) / methylmalonate-semialdehyde dehydrogenase: iolA, mmsA.
- 2-Dehydro-3-deoxy-D-gluconate => 2-Dehydro-3-deoxy-6-phospho-D-gluconate. ATP + 2-Dehydro-3-deoxy-D-gluconate <=> ADP + 2-Dehydro-3-deoxy-6-phospho-D-gluconate (R01541, EC 2.7.1.45). Catalysed by 2-dehydro-3-deoxygluconokinase: NCTC13651_01085.
- Dihydrolipoylprotein => Lipoylprotein. Dihydrolipoylprotein + NAD+ <=> Lipoylprotein + NADH + H+ (R03815, EC 1.8.1.4). Catalysed by dihydrolipoyl dehydrogenase: lpd.
- D-Ribose 5-phosphate <=> 5-Phospho-alpha-D-ribose 1-diphosphate. ATP + D-Ribose 5-phosphate <=> AMP + 5-Phospho-alpha-D-ribose 1-diphosphate (R01049, EC 2.7.6.1). Catalysed by ribose-phosphate pyrophosphokinase: prs_1 (NCTC13651_00190), prs_2 (NCTC13651_00556).
- (Z)-But-2-ene-1,2,3-tricarboxylate <=> (2S,3R)-3-Hydroxybutane-1,2,3-tricarboxylate. (2S,3R)-3-Hydroxybutane-1,2,3-tricarboxylate <=> (Z)-But-2-ene-1,2,3-tricarboxylate + H2O (R04425, EC 4.2.1.99). Catalysed by aconitate hydratase A / 2-methylisocitrate dehydratase: acnA.
- (S)-3-Hydroxybutanoyl-CoA <=> Acetoacetyl-CoA. (S)-3-Hydroxybutanoyl-CoA + NADP+ <=> Acetoacetyl-CoA + NADPH + H+ (R01976, EC 1.1.1.157). Catalysed by 3-hydroxybutyryl-CoA dehydrogenase: paaH (NCTC13651_02062).
- 2-Oxoglutarate => Succinyl-CoA. 2-Oxoglutarate + CoA + NAD+ <=> Succinyl-CoA + CO2 + NADH + H+ (R08549, EC 1.2.1.105). Catalysed by dihydrolipoyl dehydrogenase: lpd.
- alpha-D-Glucose 6-phosphate <=> beta-D-Fructose 6-phosphate (R02740, EC 5.3.1.9). Catalysed by glucose-6-phosphate isomerase: pgi.
- L-Serine => Ammonia + Pyruvate. L-Serine <=> Pyruvate + Ammonia (R00220, EC 4.3.1.19). Catalysed by threonine dehydratase: ilvA (NCTC13651_00401).
- D-Glucono-1,5-lactone => D-Gluconic acid. D-Glucono-1,5-lactone + H2O <=> D-Gluconic acid (R01519, EC 3.1.1.17). Catalysed by gluconolactonase: gnl (NCTC13651_02063).

Modules complete in this genome
- Serine biosynthesis, glycerate-3P => serine (M00020)
- Cysteine biosynthesis, serine => cysteine (M00021)
- Formaldehyde assimilation, ribulose monophosphate pathway (M00345)
- Citrate cycle, first carbon oxidation, oxaloacetate => 2-oxoglutarate (M00010)
- Citrate cycle, second carbon oxidation, 2-oxoglutarate => oxaloacetate (M00011)
- Glycolysis, core module involving three-carbon compounds (M00002)
- PRPP biosynthesis, ribose-5P => PRPP (M00005)
- Pentose phosphate pathway, oxidative phase, glucose-6P => ribulose-5P (M00006)
- Glycolysis (Embden-Meyerhof pathway), glucose => pyruvate (M00001)
- Pentose phosphate pathway, non-oxidative phase, fructose-6P => ribose-5P (M00007)
- Phosphate acetyltransferase-acetate kinase pathway, acetyl-CoA => acetate (M00579)
- Pyruvate oxidation, pyruvate => acetyl-CoA (M00307)
